Carnobacterium_maltaromaticum_A41_bc85_testmultiplegenomes (TheMEMOLab/SalmonMicrobialGenomeAtlas_SMGA): Folate biosynthesis
Organism: Carnobacterium maltaromaticum
5 reactions and 6 genes.
The model file names no subsystems; reactions are grouped by the subsystem or pathway that their identifiers have in BiGG, VMH, KEGG or MetaCyc, so a group may be only a fragment of its pathway.

1. 5 6 7 8 tetrahydrobiopterin NAD plus oxidoreductase, EC 1.5.1.34, 1.6.99.7
   H+ + NADH + 6,7-Dihydrobiopterin ⇌ NAD+ + Tetrahydrobiopterin  (cytosol)
   Genes: Carnobacterium_maltaromaticum_A41_bc85__testmultiplegenomes.RAST.CDS.3656

2. 5 6 7 8 tetrahydrobiopterin NADP plus oxidoreductase, EC 1.5.1.34
   H+ + NADPH + 6,7-Dihydrobiopterin ⇌ NADP+ + Tetrahydrobiopterin  (cytosol)
   Genes: Carnobacterium_maltaromaticum_A41_bc85__testmultiplegenomes.RAST.CDS.3656

3. 7 8 dihydropteroate L glutamate ligase ADP forming, EC 6.3.2.12, 6.3.2.17
   ATP + L-Glutamate + Dihydropteroate → ADP + Phosphate + H+ + 7,8-Dihydrofolate  (cytosol)
   Genes: (Carnobacterium_maltaromaticum_A41_bc85__testmultiplegenomes.RAST.CDS.1519 or Carnobacterium_maltaromaticum_A41_bc85__testmultiplegenomes.RAST.CDS.1520) and (Carnobacterium_maltaromaticum_A41_bc85__testmultiplegenomes.RAST.CDS.1519 or Carnobacterium_maltaromaticum_A41_bc85__testmultiplegenomes.RAST.CDS.1520)

4. 2 5 Diaminopyrimidine nucleoside triphosphate mutase, EC 3.5.4.16
   2,5-Diaminopyrimidine nucleoside triphosphate ⇌ 2,5-Diamino-6-(5-triphosphoryl-3,4-trihydroxy-2-oxopentyl)- amino-4-oxopyrimidine  (cytosol)
   Genes: Carnobacterium_maltaromaticum_A41_bc85__testmultiplegenomes.RAST.CDS.4085

5. 2 Amino 4 hydroxy 6 erythro 1 2 3 trihydroxypropyl dihydropteridine triphosphate hydrolase, EC 3.5.4.16
   2,5-Diamino-6-(5-triphosphoryl-3,4-trihydroxy-2-oxopentyl)- amino-4-oxopyrimidine → H2O + 2-Amino-4-hydroxy-6-(erythro-1,2,3-trihydroxypropyl)dihydropteridine triphosphate  (cytosol)
   Genes: Carnobacterium_maltaromaticum_A41_bc85__testmultiplegenomes.RAST.CDS.2053 or Carnobacterium_maltaromaticum_A41_bc85__testmultiplegenomes.RAST.CDS.2054